Arginine and proline metabolism in Faecalitalea cylindroides T2-87
Subsystem of 717960.3 (emmamglass/PATHGENN), a genome-scale metabolic model of Faecalitalea cylindroides T2-87. It holds 12 reactions and 14 genes.
The model file names no subsystems; reactions are grouped by the subsystem or pathway that their identifiers have in BiGG, VMH, KEGG or MetaCyc, so a group may be only a fragment of its pathway.
The model names genes by KEGG entries, such as nma:NMA1129. These are probably homologs, not this organism's own genes.

- Creatinine + H2O + H+ <=> N-Methylhydantoin + NH3 in the cytosol. Creatinine iminohydrolase (EC 3.5.4.1, 3.5.4.21), encoded by nma:NMA1129.
- 4-Guanidinobutanamide + H2O => 4-Guanidinobutanoate + NH3 in the cytosol. 4-Guanidinobutanamide amidohydrolase (EC 3.5.1.4), encoded by vei:Veis_0353 or lagg:B0E33_10030.
- Ornithine + H+ => Putrescine + CO2 in the cytosol. Ornithine Decarboxylase (EC 4.1.1.17), encoded by nsh:GXM_10276.
- (2S,4R)-2-amino-4-hydroxypentanedioate + 2-Oxoglutarate <=> (2R)-2-hydroxy-4-oxopentanedioate + L-Glutamate in the cytosol. L-erythro-4-Hydroxyglutamate:2-oxoglutarate aminotransferase (EC 2.6.1.1, 2.6.1.23), encoded by tte:TTE1368 or agl:PYTT_2265.
- Acetyl-CoA + L-Glutamate => N-Acetyl-L-glutamate + CoA + H+ in the cytosol. Amino-Acid N-Acetyltransferase (EC 2.3.1.1), encoded by gfe:Gferi_19440 or dsy:DSY1415.
- ATP + L-Glutamate <=> ADP + L-Glutamyl 5-phosphate in the cytosol. ATP-L-glutamate 5-phosphotransferase (EC 2.7.2.11), encoded by euc:EC1_01990.
- L-Glutamyl 5-phosphate + NADPH + H+ => L-Glutamate5-semialdehyde + NADP + Phosphate in the cytosol. Glutamate-5-Semialdehyde Dehydrogenase, Glyoxysome (EC 1.2.1.41), encoded by euc:EC1_02000.
- N4-Acetylaminobutanal + H2O + NAD <=> 4-Acetamidobutanoate + NADH + 2 H+ in the cytosol. N4-Acetylaminobutanal:NAD+ oxidoreductase (EC 1.2.1.3), encoded by euc:EC1_04020.
- 4-Aminobutanal + H2O + NADP <=> GABA + NADPH + 2 H+ in the cytosol. 4-Aminobutyraldehyde:NAD+ oxidoreductase (EC 1.2.1.3), encoded by euc:EC1_04020.
- H2O + NAD + 4-Aminobutanal <=> NADH + 2 H+ + GABA in the cytosol. 1-pyrroline dehydrogenase (EC 1.2.1.-, 1.2.1.19, 1.2.1.3), encoded by euc:EC1_04020.
- Ornithine + Carbamoylphosphate => Citrulline + Phosphate + H+ in the cytosol. Carbamoyl-phosphate:L-ornithine carbamoyltransferase (EC 2.1.3.3), encoded by rgn:RGna_12855 or stq:Spith_0607.
- L-Proline => D-Proline in the cytosol. Proline Racemase (EC 5.1.1.4), encoded by hdi:HDIA_0807.